A KEGG organism pathway
Organism: Streptococcus ilei I-G2 (Prokaryotes > Bacteria > Bacilli > Streptococcus)
Derived from the reference map by orthology, which does not show that the pathway is active here.

Reaction sequence 1:
1) beta-D-Glucose 6-phosphate => D-Glucono-1,5-lactone 6-phosphate. beta-D-Glucose 6-phosphate + NADP+ <=> D-Glucono-1,5-lactone 6-phosphate + NADPH + H+ (R02736, EC 1.1.1.363, 1.1.1.49). Catalysed by glucose-6-phosphate 1-dehydrogenase: N596_04415. Alternatively: beta-D-Glucose 6-phosphate + NAD+ <=> D-Glucono-1,5-lactone 6-phosphate + NADH + H+ (R10907, EC 1.1.1.363). Catalysed by glucose-6-phosphate 1-dehydrogenase: N596_04415.
2) D-Glucono-1,5-lactone 6-phosphate => 6-Phospho-D-gluconate. D-Glucono-1,5-lactone 6-phosphate + H2O <=> 6-Phospho-D-gluconate (R02035, EC 3.1.1.31). Catalysed by 6-phosphogluconolactonase: N596_04155.
3) 6-Phospho-D-gluconate => D-Ribulose 5-phosphate. 6-Phospho-D-gluconate + NADP+ <=> D-Ribulose 5-phosphate + CO2 + NADPH + H+ (R01528, EC 1.1.1.44). Catalysed by 6-phosphogluconate dehydrogenase: N596_05120. Alternatively: 6-Phospho-D-gluconate + NAD+ <=> D-Ribulose 5-phosphate + CO2 + NADH + H+ (R10221, EC 1.1.1.343). Catalysed by 6-phosphogluconate dehydrogenase: N596_05120.

Reaction sequence 2 (genes listed for only part of it):
1) beta-D-Glucose 6-phosphate => D-Glucono-1,5-lactone 6-phosphate. Reaction R02736 (N596_04415), as in step 1 of reaction sequence 1. Alternatively: Reaction R10907 (N596_04415), as in step 1 of reaction sequence 1.
2) D-Glucono-1,5-lactone 6-phosphate => 6-Phospho-D-gluconate. Reaction R02035 (N596_04155), as in step 2 of reaction sequence 1.
3) 6-Phospho-D-gluconate => D-Ribulose 5-phosphate. Reaction R01528 (N596_05120), as in step 3 of reaction sequence 1. Alternatively: Reaction R10221 (N596_05120), as in step 3 of reaction sequence 1.
4) D-Ribulose 5-phosphate <=> D-Xylulose 5-phosphate. Reaction R01529. No gene is listed for this step.
5) From the product of step 3: D-Ribulose 5-phosphate <=> D-Ribose 5-phosphate. D-Ribose 5-phosphate <=> D-Ribulose 5-phosphate (R01056, EC 5.3.1.6). Catalysed by ribose 5-phosphate isomerase A: N596_01995.
6) D-Ribose 5-phosphate + D-Xylulose 5-phosphate <=> Sedoheptulose 7-phosphate + D-Glyceraldehyde 3-phosphate. Reaction R01641. No gene is listed for this step.
7) Sedoheptulose 7-phosphate + D-Glyceraldehyde 3-phosphate <=> D-Erythrose 4-phosphate + D-Fructose 6-phosphate (R08575, EC 2.2.1.2). Catalysed by transaldolase: N596_08725.
8) D-Erythrose 4-phosphate + D-Xylulose 5-phosphate <=> D-Fructose 6-phosphate + D-Glyceraldehyde 3-phosphate. Reaction R01067. No gene is listed for this step.
9) D-Fructose 6-phosphate <=> alpha-D-Glucose 6-phosphate. alpha-D-Glucose 6-phosphate <=> D-Fructose 6-phosphate (R13199, EC 5.3.1.9). Catalysed by glucose-6-phosphate isomerase: pgi (N596_06595).
10) alpha-D-Glucose 6-phosphate <=> beta-D-Glucose 6-phosphate (R02739, EC 5.3.1.9). Catalysed by glucose-6-phosphate isomerase: pgi.

Reaction sequence 3 (genes listed for only part of it):
1) D-Ribulose 5-phosphate + Formaldehyde <=> D-arabino-Hex-3-ulose 6-phosphate. Reaction R05338. No gene is listed for this step.
2) D-arabino-Hex-3-ulose 6-phosphate <=> D-Fructose 6-phosphate. Reaction R05339. No gene is listed for this step.
3) D-Fructose 6-phosphate => D-Fructose 1,6-bisphosphate. ATP + D-Fructose 6-phosphate <=> ADP + D-Fructose 1,6-bisphosphate (R00756, EC 2.7.1.11). Catalysed by 6-phosphofructokinase 1: N596_01310.
4) D-Fructose 1,6-bisphosphate <=> D-Glyceraldehyde 3-phosphate. D-Fructose 1,6-bisphosphate <=> Glycerone phosphate + D-Glyceraldehyde 3-phosphate (R01068, EC 4.1.2.13). Catalysed by fructose-bisphosphate aldolase, class II: N596_08990.

Further reactions:
  D-Ribose 5-phosphate <=> 5-Phospho-alpha-D-ribose 1-diphosphate. ATP + D-Ribose 5-phosphate <=> AMP + 5-Phospho-alpha-D-ribose 1-diphosphate (R01049, EC 2.7.6.1). Catalysed by ribose-phosphate pyrophosphokinase: N596_07430, N596_02260.
  D-Xylulose 5-phosphate => D-Glyceraldehyde 3-phosphate. D-Xylulose 5-phosphate + Orthophosphate <=> Acetyl phosphate + D-Glyceraldehyde 3-phosphate + H2O (R01621, EC 4.1.2.9). Catalysed by xylulose-5-phosphate/fructose-6-phosphate phosphoketolase: N596_05510.
  alpha-D-Glucose 6-phosphate <=> beta-D-Fructose 6-phosphate (R02740, EC 5.3.1.9). Catalysed by glucose-6-phosphate isomerase: pgi.
  alpha-D-Ribose 1-phosphate <=> D-Ribose 5-phosphate (R01057, EC 5.4.2.2, 5.4.2.7). Catalysed by phosphoglucomutase: N596_02300; phosphopentomutase: N596_02000.
  2-Deoxy-D-ribose 1-phosphate <=> 2-Deoxy-D-ribose 5-phosphate (R02749, EC 5.4.2.7). Catalysed by phosphopentomutase: N596_02000.
  2-Deoxy-D-ribose 5-phosphate <=> D-Glyceraldehyde 3-phosphate. 2-Deoxy-D-ribose 5-phosphate <=> D-Glyceraldehyde 3-phosphate + Acetaldehyde (R01066, EC 4.1.2.4). Catalysed by deoxyribose-phosphate aldolase: N596_03865.

This pathway is Pentose phosphate pathway - Streptococcus ilei I-G2.
KEGG pathway sig00030
Class: Metabolism > Carbohydrate metabolism

Modules complete in this genome:
  PRPP biosynthesis, ribose-5P => PRPP (M00005)
  Pentose phosphate pathway, oxidative phase, glucose-6P => ribulose-5P (M00006)
